blankName (saracardoso/Metabolic_Models): Carnitine shuttle (cytosolic)
Organism: Homo sapiens
56 reactions and 3 genes.

reaction | equation | compartment | EC | gene rule | PMID
MAR02591 | CoA + O-acetylcarnitine -> acetyl-CoA + L-carnitine | cytosol | 2.3.1.21 | CPT1A or CPT1C or CPT1B | 14598172, 2351134, 6361812, 8132483 Closed in the default model.
MAR00159 | butyryl-CoA + L-carnitine <-> CoA + O-butanoylcarnitine | cytosol | 2.3.1.21 | CPT1A or CPT1C or CPT1B | 12133002, 4475632, 5810070
MAR02599 | CoA + malonyl-carnitin <-> L-carnitine + malonyl-CoA | cytosol | 2.3.1.21 | CPT1A or CPT1C or CPT1B | 1735445, 1988962, 2355017, 6361812, 7892212
MAR02602 | CoA + dodecanoylcarnitine <-> lauroyl-CoA + L-carnitine | cytosol | 2.3.1.21 | CPT1A or CPT1C or CPT1B | -
MAR02605 | CoA + tridecanoylcarnitine <-> L-carnitine + tridecanoyl-CoA | cytosol | 2.3.1.21 | CPT1A or CPT1C or CPT1B | -
MAR02611 | (9E)-tetradecenoyl-CoA + L-carnitine <-> CoA + tetradecenoylcarnitine(5) | cytosol | 2.3.1.21 | CPT1A or CPT1C or CPT1B | -
MAR02614 | (7Z)-tetradecenoyl-CoA + L-carnitine <-> CoA + tetradecenoylcarnitine(7) | cytosol | 2.3.1.21 | CPT1A or CPT1C or CPT1B | -
MAR02620 | 5-tetradecenoyl-CoA + L-carnitine <-> CoA + tetradecenoylcarnitine(9) | cytosol | 2.3.1.21 | CPT1A or CPT1C or CPT1B | -
MAR02623 | CoA + pentadecanoylcarnitine <-> L-carnitine + pentadecanoyl-CoA | cytosol | 2.3.1.21 | CPT1A or CPT1C or CPT1B | -
MAR02626 | CoA + L-palmitoylcarnitine <-> L-carnitine + palmitoyl-CoA | cytosol | 2.3.1.21 | CPT1A or CPT1C or CPT1B | 1735445, 1988962, 2355017, 6361812, 7892212, 14517221, 9691089, 11790793, 14711372, 11356169, 9344464
MAR02633 | 7-hexadecenoyl-CoA + L-carnitine <-> CoA + hexadecenoylcarnitine(9) | cytosol | 2.3.1.21 | CPT1A or CPT1C or CPT1B | -
MAR02636 | CoA + palmitoleoyl-carnitine <-> L-carnitine + palmitoleoyl-CoA | cytosol | 2.3.1.21 | CPT1A or CPT1C or CPT1B | 1735445, 1988962, 2355017, 6361812, 7892212
MAR02642 | CoA + heptadecanoylcarnitine <-> heptadecanoyl-CoA + L-carnitine | cytosol | 2.3.1.21 | CPT1A or CPT1C or CPT1B | -
MAR02648 | (10Z)-heptadecenoyl-CoA + L-carnitine <-> CoA + heptadecenoylcarnitine(7) | cytosol | 2.3.1.21 | CPT1A or CPT1C or CPT1B | -
MAR02651 | 9-heptadecenoyl-CoA + L-carnitine <-> CoA + heptadecenoylcarnitine(8) | cytosol | 2.3.1.21 | CPT1A or CPT1C or CPT1B | -
MAR02654 | CoA + stearoylcarnitine <-> L-carnitine + stearoyl-CoA | cytosol | 2.3.1.21 | CPT1A or CPT1C or CPT1B | -
MAR02657 | (13Z)-octadecenoyl-CoA + L-carnitine <-> CoA + octadecenoylcarnitine(5) | cytosol | 2.3.1.21 | CPT1A or CPT1C or CPT1B | -
MAR02660 | CoA + octadecenoylcarnitine(7) <-> cis-vaccenoyl-CoA + L-carnitine | cytosol | 2.3.1.21 | CPT1A or CPT1C or CPT1B | -
MAR02663 | CoA + L-oleoylcarnitine <-> L-carnitine + oleoyl-CoA | cytosol | 2.3.1.21 | CPT1A or CPT1C or CPT1B | 1735445, 1988962, 2355017, 6361812, 7892212
MAR02666 | (9E)-octadecenoyl-CoA + L-carnitine -> (9E)-octadecenoylcarnitine + CoA | cytosol | 2.3.1.21 | CPT1A or CPT1C or CPT1B | - Closed in the default model.
MAR02669 | (7Z)-octadecenoyl-CoA + L-carnitine <-> CoA + octadecenoylcarnitine(11) | cytosol | 2.3.1.21 | CPT1A or CPT1C or CPT1B | -
MAR02672 | (6Z,9Z)-octadecadienoyl-CoA + L-carnitine <-> (6Z,9Z)-octadecadienoylcarnitine + CoA | cytosol | 2.3.1.21 | CPT1A or CPT1C or CPT1B | -
MAR02675 | CoA + nonadecanoylcarnitine <-> L-carnitine + nonadecanoyl-CoA | cytosol | 2.3.1.21 | CPT1A or CPT1C or CPT1B | -
MAR02678 | CoA + eicosanoylcarnitine <-> eicosanoyl-CoA + L-carnitine | cytosol | 2.3.1.21 | CPT1A or CPT1C or CPT1B | -
MAR02681 | (13Z)-eicosenoyl-CoA + L-carnitine <-> CoA + eicosenoylcarnitine(7) | cytosol | 2.3.1.21 | CPT1A or CPT1C or CPT1B | -
MAR02684 | (11Z)-eicosenoyl-CoA + L-carnitine <-> CoA + eicosenoylcarnitine(9) | cytosol | 2.3.1.21 | CPT1A or CPT1C or CPT1B | -
MAR02687 | 9-eicosenoyl-CoA + L-carnitine <-> CoA + eicosenoylcarnitine(11) | cytosol | 2.3.1.21 | CPT1A or CPT1C or CPT1B | -
MAR02690 | (8Z,11Z)-eicosadienoyl-CoA + L-carnitine <-> (8Z,11Z)-eicosadienoylcarnitine + CoA | cytosol | 2.3.1.21 | CPT1A or CPT1C or CPT1B | -
MAR02693 | (5Z,8Z,11Z)-eicosatrienoyl-CoA + L-carnitine <-> (5Z,8Z,11Z)-eicosatrienoylcarnitine + CoA | cytosol | 2.3.1.21 | CPT1A or CPT1C or CPT1B | -
MAR02699 | CoA + heneicosanoylcarnitine <-> heneicosanoyl-CoA + L-carnitine | cytosol | 2.3.1.21 | CPT1A or CPT1C or CPT1B | -
MAR02702 | CoA + docosanoylcarnitine <-> docosanoyl-CoA + L-carnitine | cytosol | 2.3.1.21 | CPT1A or CPT1C or CPT1B | -
MAR02705 | (13Z)-docosenoyl-CoA + L-carnitine <-> CoA + docosenoylcarnitine | cytosol | 2.3.1.21 | CPT1A or CPT1C or CPT1B | -
MAR02708 | (11Z)-docosenoyl-CoA + L-carnitine <-> CoA + docosenoylcarnitine(11) | cytosol | 2.3.1.21 | CPT1A or CPT1C or CPT1B | -
MAR02711 | CoA + octadecatrienoylcarnitine <-> L-carnitine + linolenoyl-CoA | cytosol | 2.3.1.21 | CPT1A or CPT1C or CPT1B | -
MAR02714 | (6Z,9Z,12Z,15Z)-octadecatetraenoyl-CoA + L-carnitine <-> (6Z,9Z,12Z,15Z)-octadecatetraenoylcarnitine + CoA | cytosol | 2.3.1.21 | CPT1A or CPT1C or CPT1B | -
MAR02717 | (8Z,11Z,14Z,17Z)-eicosatetraenoyl-CoA + L-carnitine <-> (8Z,11Z,14Z,17Z)-eicosatetraenoylcarnitine + CoA | cytosol | 2.3.1.21 | CPT1A or CPT1C or CPT1B | -
MAR02720 | (5Z,8Z,11Z,14Z,17Z)-eicosapentaenoyl-CoA + L-carnitine <-> (5Z,8Z,11Z,14Z,17Z)-eicosapentaenoylcarnitine + CoA | cytosol | 2.3.1.21 | CPT1A or CPT1C or CPT1B | -
MAR02726 | (7Z,10Z,13Z,16Z,19Z)-docosapentaenoyl-CoA + L-carnitine <-> (7Z,10Z,13Z,16Z,19Z)-docosapentaenoylcarnitine + CoA | cytosol | 2.3.1.21 | CPT1A or CPT1C or CPT1B | -
MAR02730 | (4Z,7Z,10Z,13Z,16Z,19Z)-docosahexaenoyl-CoA + L-carnitine <-> CoA + docosahexaenoylcarnitine | cytosol | 2.3.1.21 | CPT1A or CPT1C or CPT1B | -
MAR02733 | (11Z,14Z,17Z)-eicosatrienoyl-CoA + L-carnitine <-> (11Z,14Z,17Z)-eicosatrienoylcarnitine + CoA | cytosol | 2.3.1.21 | CPT1A or CPT1C or CPT1B | -
MAR02736 | 13,16,19-docosatrienoyl-CoA + L-carnitine <-> 13,16,19-docosatrienoylcarnitine + CoA | cytosol | 2.3.1.21 | CPT1A or CPT1C or CPT1B | -
MAR02739 | 10,13,16,19-docosatetraenoyl-CoA + L-carnitine <-> 10,13,16,19-docosatetraenoylcarnitine + CoA | cytosol | 2.3.1.21 | CPT1A or CPT1C or CPT1B | -
MAR02742 | CoA + linoleic-carnitine <-> L-carnitine + linoleoyl-CoA | cytosol | 2.3.1.21 | CPT1A or CPT1C or CPT1B | 1735445, 1988962, 2355017, 6361812, 7892212
MAR02746 | CoA + gamma-linolenoylcarnitine <-> gamma-linolenoyl-CoA + L-carnitine | cytosol | 2.3.1.21 | CPT1A or CPT1C or CPT1B | -
MAR02752 | CoA + eicosatrienoylcarnitine <-> dihomo-gamma-linolenoyl-CoA + L-carnitine | cytosol | 2.3.1.21 | CPT1A or CPT1C or CPT1B | -
MAR02755 | arachidonyl-carnitine + CoA <-> arachidonyl-CoA + L-carnitine | cytosol | 2.3.1.21 | CPT1A or CPT1C or CPT1B | 1735445, 1988962, 2355017, 6361812, 7892212
MAR02759 | (7Z,10Z,13Z,16Z)-docosatetraenoyl-CoA + L-carnitine <-> CoA + ocosatetraenoylcarnitine | cytosol | 2.3.1.21 | CPT1A or CPT1C or CPT1B | -
MAR02762 | (4Z,7Z,10Z,13Z,16Z)-docosapentaenoyl-CoA + L-carnitine <-> (4Z,7Z,10Z,13Z,16Z)-docosapentaenoylcarnitine + CoA | cytosol | 2.3.1.21 | CPT1A or CPT1C or CPT1B | -
MAR02768 | (11Z,14Z)-eicosadienoyl-CoA + L-carnitine <-> CoA + eicosadienoylcarnitine | cytosol | 2.3.1.21 | CPT1A or CPT1C or CPT1B | -
MAR02771 | (13Z,16Z)-docosadienoyl-CoA + L-carnitine <-> (13Z,16Z)-docosadienoylcarnitine + CoA + H+ | cytosol | 2.3.1.21 | CPT1A or CPT1C or CPT1B | -
MAR02774 | 10,13,16-docosatrienoyl-CoA + L-carnitine <-> 10,13,16-docosatrienoylcarnitine + CoA | cytosol | 2.3.1.21 | CPT1A or CPT1C or CPT1B | -
MAR02877 | 12,15,18,21-tetracosatetraenoyl-CoA + L-carnitine -> 12,15,18,21-tetracosatetraenoylcarnitine + CoA | cytosol | 2.3.1.21 | CPT1A or CPT1C or CPT1B | - Closed in the default model.
MAR03032 | CoA + L-octanoylcarnitine <-> L-carnitine + octanoyl-CoA | cytosol | 2.3.1.21 | CPT1A or CPT1C or CPT1B | 1735445, 1988962, 2355017, 6361812, 7892212
MAR03521 | 4(R),8-dimethyl-nonanoyl-CoA + L-carnitine <-> 4,8-dimethylnonanoylcarnitine + CoA | cytosol | - | - | -
MAR02594 | CoA + O-propanoylcarnitine -> L-carnitine + propanoyl-CoA | cytosol | 2.3.1.21 | CPT1A or CPT1C or CPT1B | 12133002, 4475632, 5810070 Closed in the default model.
MAR02608 | CoA + tetradecanoylcarnitine -> L-carnitine + myristoyl-CoA | cytosol | 2.3.1.21 | CPT1A or CPT1C or CPT1B | - Closed in the default model.